One subsystem of 17428 (SBRG/Pseudomonas_putida_GEMs), a genome-scale metabolic model of an organism or community that the file does not name: 4 reactions and 3 genes.
The model file names no subsystems; reactions are grouped by the subsystem or pathway that their identifiers have in BiGG, VMH, KEGG or MetaCyc, so a group may be only a fragment of its pathway.

reaction | equation | compartment | EC | gene rule | PMID
Aminoacetoneoxygen oxidoreductase deaminating flavin containing | Aminoacetone + H2O + O2 → Hydrogen peroxide + Methylglyoxal + Ammonium | cytosol | 1.4.3.21, 1.4.3.4, 1.4.3.6 | - | -
lactoylglutathione lyase | Reduced glutathione + Methylglyoxal → (R)-S-Lactoylglutathione | cytosol | 4.4.1.5 | 12633_03332 | -
hydroxyacylglutathione hydrolase | H2O + (R)-S-Lactoylglutathione → Reduced glutathione + H+ + D-Lactate | cytosol | 3.1.2.6 | PP_4144 | -
Methylglyoxal synthase | Dihydroxyacetone phosphate → Methylglyoxal + Phosphate | cytosol | 4.2.3.3 | 31800_03854 | -

Subsystem: Methylglyoxal Metabolism